# Fatty acid metabolism - Streptomyces sp. PBH53
KEGG pathway stpb01212
Organism: Streptomyces sp. PBH53 (Prokaryotes > Bacteria > Actinomycetota > Streptomyces)
Projected from a reference pathway through KEGG orthologs, so not all of it need apply to this organism.
Class: Pathway map

[beta-Oxidation (module M00087, complete in this genome)]
1) Palmitoyl-CoA => trans-Hexadec-2-enoyl-CoA. Palmitoyl-CoA + FAD <=> trans-Hexadec-2-enoyl-CoA + FADH2 (R01279, EC 1.3.8.7, 1.3.8.8). Catalysed by acyl-CoA dehydrogenase: QR97_10210, QR97_21030, QR97_38835, QR97_39565; long-chain-acyl-CoA dehydrogenase: QR97_06900.
2) trans-Hexadec-2-enoyl-CoA <=> (S)-3-Hydroxyhexadecanoyl-CoA. (S)-3-Hydroxyhexadecanoyl-CoA <=> trans-Hexadec-2-enoyl-CoA + H2O (R04738, EC 4.2.1.17). Catalysed by enoyl-CoA hydratase: QR97_08775; 3-hydroxyacyl-CoA dehydrogenase / enoyl-CoA hydratase / 3-hydroxybutyryl-CoA epimerase: QR97_18075.
3) (S)-3-Hydroxyhexadecanoyl-CoA <=> 3-Oxopalmitoyl-CoA. (S)-3-Hydroxyhexadecanoyl-CoA + NAD+ <=> 3-Oxopalmitoyl-CoA + NADH + H+ (R04737, EC 1.1.1.35). Catalysed by 3-hydroxyacyl-CoA dehydrogenase / enoyl-CoA hydratase / 3-hydroxybutyryl-CoA epimerase: QR97_18075.
4) 3-Oxopalmitoyl-CoA <=> Tetradecanoyl-CoA + Acetyl-CoA. Tetradecanoyl-CoA + Acetyl-CoA <=> CoA + 3-Oxopalmitoyl-CoA (R03991, EC 2.3.1.16). Catalysed by acetyl-CoA acyltransferase: QR97_05445, QR97_22425, QR97_25295, QR97_26600.
5) Tetradecanoyl-CoA => trans-Tetradec-2-enoyl-CoA. Tetradecanoyl-CoA + FAD <=> trans-Tetradec-2-enoyl-CoA + FADH2 (R03990, EC 1.3.8.7, 1.3.8.8). Catalysed by acyl-CoA dehydrogenase: QR97_10210, QR97_21030, QR97_38835, QR97_39565; long-chain-acyl-CoA dehydrogenase: QR97_06900.
6) trans-Tetradec-2-enoyl-CoA <=> (S)-3-Hydroxytetradecanoyl-CoA. (S)-3-Hydroxytetradecanoyl-CoA <=> trans-Tetradec-2-enoyl-CoA + H2O (R04740, EC 4.2.1.17). Catalysed by enoyl-CoA hydratase: QR97_08775; 3-hydroxyacyl-CoA dehydrogenase / enoyl-CoA hydratase / 3-hydroxybutyryl-CoA epimerase: QR97_18075.
7) (S)-3-Hydroxytetradecanoyl-CoA <=> 3-Oxotetradecanoyl-CoA. (S)-3-Hydroxytetradecanoyl-CoA + NAD+ <=> 3-Oxotetradecanoyl-CoA + NADH (R04739, EC 1.1.1.35). Catalysed by 3-hydroxyacyl-CoA dehydrogenase / enoyl-CoA hydratase / 3-hydroxybutyryl-CoA epimerase: QR97_18075.
8) 3-Oxotetradecanoyl-CoA <=> Lauroyl-CoA + Acetyl-CoA. Lauroyl-CoA + Acetyl-CoA <=> CoA + 3-Oxotetradecanoyl-CoA (R03858, EC 2.3.1.16). Catalysed by acetyl-CoA acyltransferase: QR97_05445, QR97_22425, QR97_25295, QR97_26600.
9) Lauroyl-CoA => 2-trans-Dodecenoyl-CoA. Lauroyl-CoA + FAD <=> 2-trans-Dodecenoyl-CoA + FADH2 (R03857, EC 1.3.8.7, 1.3.8.8). Catalysed by acyl-CoA dehydrogenase: QR97_10210, QR97_21030, QR97_38835, QR97_39565; long-chain-acyl-CoA dehydrogenase: QR97_06900.
10) 2-trans-Dodecenoyl-CoA <=> (S)-3-Hydroxydodecanoyl-CoA. (S)-3-Hydroxydodecanoyl-CoA <=> 2-trans-Dodecenoyl-CoA + H2O (R04170, EC 4.2.1.17). Catalysed by enoyl-CoA hydratase: QR97_08775; 3-hydroxyacyl-CoA dehydrogenase / enoyl-CoA hydratase / 3-hydroxybutyryl-CoA epimerase: QR97_18075.
11) (S)-3-Hydroxydodecanoyl-CoA <=> 3-Oxododecanoyl-CoA. (S)-3-Hydroxydodecanoyl-CoA + NAD+ <=> 3-Oxododecanoyl-CoA + NADH + H+ (R04741, EC 1.1.1.35). Catalysed by 3-hydroxyacyl-CoA dehydrogenase / enoyl-CoA hydratase / 3-hydroxybutyryl-CoA epimerase: QR97_18075.
12) 3-Oxododecanoyl-CoA <=> Decanoyl-CoA + Acetyl-CoA. Decanoyl-CoA + Acetyl-CoA <=> CoA + 3-Oxododecanoyl-CoA (R04742, EC 2.3.1.16). Catalysed by acetyl-CoA acyltransferase: QR97_05445, QR97_22425, QR97_25295, QR97_26600.
13) Decanoyl-CoA => trans-Dec-2-enoyl-CoA. Decanoyl-CoA + FAD <=> trans-Dec-2-enoyl-CoA + FADH2 (R04754, EC 1.3.8.7, 1.3.8.8). Catalysed by acyl-CoA dehydrogenase: QR97_10210, QR97_21030, QR97_38835, QR97_39565; long-chain-acyl-CoA dehydrogenase: QR97_06900.
14) trans-Dec-2-enoyl-CoA <=> (S)-Hydroxydecanoyl-CoA. (S)-Hydroxydecanoyl-CoA <=> trans-Dec-2-enoyl-CoA + H2O (R04744, EC 4.2.1.17). Catalysed by enoyl-CoA hydratase: QR97_08775; 3-hydroxyacyl-CoA dehydrogenase / enoyl-CoA hydratase / 3-hydroxybutyryl-CoA epimerase: QR97_18075.
15) (S)-Hydroxydecanoyl-CoA <=> 3-Oxodecanoyl-CoA. Reaction R04743. No gene is listed for this step.
16) 3-Oxodecanoyl-CoA <=> Octanoyl-CoA + Acetyl-CoA. Octanoyl-CoA + Acetyl-CoA <=> CoA + 3-Oxodecanoyl-CoA (R03778, EC 2.3.1.16). Catalysed by acetyl-CoA acyltransferase: QR97_05445, QR97_22425, QR97_25295, QR97_26600.
17) Octanoyl-CoA => trans-Oct-2-enoyl-CoA. Octanoyl-CoA + FAD <=> trans-Oct-2-enoyl-CoA + FADH2 (R03777, EC 1.3.8.7, 1.3.8.8). Catalysed by acyl-CoA dehydrogenase: QR97_10210, QR97_21030, QR97_38835, QR97_39565; long-chain-acyl-CoA dehydrogenase: QR97_06900.
18) trans-Oct-2-enoyl-CoA <=> (S)-3-Hydroxyoctanoyl-CoA. (S)-3-Hydroxyoctanoyl-CoA <=> trans-Oct-2-enoyl-CoA + H2O (R04746, EC 4.2.1.17). Catalysed by enoyl-CoA hydratase: QR97_08775; 3-hydroxyacyl-CoA dehydrogenase / enoyl-CoA hydratase / 3-hydroxybutyryl-CoA epimerase: QR97_18075.
19) (S)-3-Hydroxyoctanoyl-CoA <=> 3-Oxooctanoyl-CoA. (S)-3-Hydroxyoctanoyl-CoA + NAD+ <=> 3-Oxooctanoyl-CoA + NADH + H+ (R04745, EC 1.1.1.35). Catalysed by 3-hydroxyacyl-CoA dehydrogenase / enoyl-CoA hydratase / 3-hydroxybutyryl-CoA epimerase: QR97_18075.
20) 3-Oxooctanoyl-CoA <=> Hexanoyl-CoA + Acetyl-CoA. Hexanoyl-CoA + Acetyl-CoA <=> CoA + 3-Oxooctanoyl-CoA (R04747, EC 2.3.1.16). Catalysed by acetyl-CoA acyltransferase: QR97_05445, QR97_22425, QR97_25295, QR97_26600.
21) Hexanoyl-CoA => trans-Hex-2-enoyl-CoA. Hexanoyl-CoA + FAD <=> trans-Hex-2-enoyl-CoA + FADH2 (R04751, EC 1.3.8.7, 1.3.8.8). Catalysed by acyl-CoA dehydrogenase: QR97_10210, QR97_21030, QR97_38835, QR97_39565; long-chain-acyl-CoA dehydrogenase: QR97_06900.
22) trans-Hex-2-enoyl-CoA <=> (S)-Hydroxyhexanoyl-CoA. (S)-Hydroxyhexanoyl-CoA <=> trans-Hex-2-enoyl-CoA + H2O (R04749, EC 4.2.1.17). Catalysed by enoyl-CoA hydratase: QR97_08775; 3-hydroxyacyl-CoA dehydrogenase / enoyl-CoA hydratase / 3-hydroxybutyryl-CoA epimerase: QR97_18075.
23) (S)-Hydroxyhexanoyl-CoA <=> 3-Oxohexanoyl-CoA. (S)-Hydroxyhexanoyl-CoA + NAD+ <=> 3-Oxohexanoyl-CoA + NADH + H+ (R04748, EC 1.1.1.35). Catalysed by 3-hydroxyacyl-CoA dehydrogenase / enoyl-CoA hydratase / 3-hydroxybutyryl-CoA epimerase: QR97_18075.
24) 3-Oxohexanoyl-CoA <=> Butanoyl-CoA + Acetyl-CoA. Acetyl-CoA + Butanoyl-CoA <=> CoA + 3-Oxohexanoyl-CoA (R01177, EC 2.3.1.16, 2.3.1.9). Catalysed by acetyl-CoA C-acetyltransferase: QR97_06590, QR97_08440, QR97_18070, QR97_19100, QR97_28385; acetyl-CoA acyltransferase: QR97_05445, QR97_22425, QR97_25295, QR97_26600.
25) Butanoyl-CoA <=> Crotonoyl-CoA. Butanoyl-CoA + FAD <=> FADH2 + Crotonoyl-CoA (R01175, EC 1.3.8.7). Catalysed by acyl-CoA dehydrogenase: QR97_10210, QR97_21030, QR97_38835, QR97_39565.
26) Crotonoyl-CoA <=> (S)-3-Hydroxybutanoyl-CoA. (S)-3-Hydroxybutanoyl-CoA <=> Crotonoyl-CoA + H2O (R03026, EC 4.2.1.17). Catalysed by enoyl-CoA hydratase: QR97_08775; 3-hydroxyacyl-CoA dehydrogenase / enoyl-CoA hydratase / 3-hydroxybutyryl-CoA epimerase: QR97_18075.
27) (S)-3-Hydroxybutanoyl-CoA <=> Acetoacetyl-CoA. (S)-3-Hydroxybutanoyl-CoA + NAD+ <=> Acetoacetyl-CoA + NADH + H+ (R01975, EC 1.1.1.35). Catalysed by 3-hydroxyacyl-CoA dehydrogenase / enoyl-CoA hydratase / 3-hydroxybutyryl-CoA epimerase: QR97_18075.
28) Acetoacetyl-CoA <=> Acetyl-CoA. 2 Acetyl-CoA <=> CoA + Acetoacetyl-CoA (R00238, EC 2.3.1.16, 2.3.1.9). Catalysed by acetyl-CoA C-acetyltransferase: QR97_06590, QR97_08440, QR97_18070, QR97_19100, QR97_28385; acetyl-CoA acyltransferase: QR97_05445, QR97_22425, QR97_25295, QR97_26600.

[Fatty acid biosynthesis, initiation (module M00082, partly present)]
1) Acetyl-CoA => Malonyl-CoA. ATP + Acetyl-CoA + HCO3- <=> ADP + Orthophosphate + Malonyl-CoA (R00742, EC 6.4.1.2). Catalysed by acetyl-CoA/propionyl-CoA/long-chain acyl-CoA carboxylase, biotin carboxylase, biotin carboxyl carrier protein: QR97_05550.
2) Malonyl-CoA => Malonyl-[acyl-carrier protein]. Malonyl-CoA + Acyl-carrier protein <=> CoA + Malonyl-[acyl-carrier protein] (R01626, EC 2.3.1.39). Catalysed by [acyl-carrier-protein] S-malonyltransferase: QR97_05200, QR97_16345.
3) From the substrate of step 1: Acetyl-CoA => Acetyl-[acyl-carrier protein]. Reaction R01624. No gene is listed for this step.
4) Acetyl-[acyl-carrier protein] + Malonyl-[acyl-carrier protein] => Acetoacetyl-[acp]. Acetyl-[acyl-carrier protein] + Malonyl-[acyl-carrier protein] <=> Acetoacetyl-[acp] + CO2 + Acyl-carrier protein (R04355, EC 2.3.1.179). Catalysed by 3-oxoacyl-[acyl-carrier-protein] synthase II: QR97_05185.
Alternative to steps 3-4: Acetyl-CoA + Malonyl-[acyl-carrier protein] => Acetoacetyl-[acp]. Acetyl-CoA + Malonyl-[acyl-carrier protein] <=> Acetoacetyl-[acp] + CoA + CO2 (R10707, EC 2.3.1.180). Catalysed by 3-oxoacyl-[acyl-carrier-protein] synthase III: QR97_05195, QR97_13900, QR97_20420, QR97_29000.

[Further reactions]
Acetoacetyl-[acp] => (3R)-3-Hydroxybutanoyl-[acyl-carrier protein]. (3R)-3-Hydroxybutanoyl-[acyl-carrier protein] + NADP+ <=> Acetoacetyl-[acp] + NADPH + H+ (R04533, EC 1.1.1.100). Catalysed by 3-oxoacyl-[acyl-carrier protein] reductase: QR97_00740, fabG (QR97_06595), QR97_19320, QR97_19940, QR97_20425, QR97_28055, QR97_29315, QR97_29400, QR97_30635, QR97_38120.
Butyryl-[acp] + Malonyl-[acyl-carrier protein] => 3-Oxohexanoyl-[acp]. Butyryl-[acp] + Malonyl-[acyl-carrier protein] <=> 3-Oxohexanoyl-[acp] + CO2 + Acyl-carrier protein (R04952, EC 2.3.1.179). Catalysed by 3-oxoacyl-[acyl-carrier-protein] synthase II: QR97_05185.
3-Oxohexanoyl-[acp] => (3R)-3-Hydroxyhexanoyl-[acyl-carrier protein]. (3R)-3-Hydroxyhexanoyl-[acyl-carrier protein] + NADP+ <=> 3-Oxohexanoyl-[acp] + NADPH + H+ (R04953, EC 1.1.1.100). Catalysed by 3-oxoacyl-[acyl-carrier protein] reductase: QR97_00740, fabG, QR97_19320, QR97_19940, QR97_20425, QR97_28055, QR97_29315, QR97_29400, QR97_30635, QR97_38120.
Hexanoyl-[acp] + Malonyl-[acyl-carrier protein] => 3-Oxooctanoyl-[acp]. Hexanoyl-[acp] + Malonyl-[acyl-carrier protein] <=> 3-Oxooctanoyl-[acp] + CO2 + Acyl-carrier protein (R04957, EC 2.3.1.179). Catalysed by 3-oxoacyl-[acyl-carrier-protein] synthase II: QR97_05185.
3-Oxooctanoyl-[acp] => (3R)-3-Hydroxyoctanoyl-[acyl-carrier protein]. (3R)-3-Hydroxyoctanoyl-[acyl-carrier protein] + NADP+ <=> 3-Oxooctanoyl-[acp] + NADPH + H+ (R04536, EC 1.1.1.100). Catalysed by 3-oxoacyl-[acyl-carrier protein] reductase: QR97_00740, fabG, QR97_19320, QR97_19940, QR97_20425, QR97_28055, QR97_29315, QR97_29400, QR97_30635, QR97_38120.
Octanoyl-[acp] + Malonyl-[acyl-carrier protein] => 3-Oxodecanoyl-[acp]. Octanoyl-[acp] + Malonyl-[acyl-carrier protein] <=> 3-Oxodecanoyl-[acp] + CO2 + Acyl-carrier protein (R04960, EC 2.3.1.179). Catalysed by 3-oxoacyl-[acyl-carrier-protein] synthase II: QR97_05185.
3-Oxodecanoyl-[acp] => (3R)-3-Hydroxydecanoyl-[acyl-carrier protein]. (3R)-3-Hydroxydecanoyl-[acyl-carrier protein] + NADP+ <=> 3-Oxodecanoyl-[acp] + NADPH (R04534, EC 1.1.1.100). Catalysed by 3-oxoacyl-[acyl-carrier protein] reductase: QR97_00740, fabG, QR97_19320, QR97_19940, QR97_20425, QR97_28055, QR97_29315, QR97_29400, QR97_30635, QR97_38120.
Decanoyl-[acp] + Malonyl-[acyl-carrier protein] => 3-Oxododecanoyl-[acp]. Decanoyl-[acp] + Malonyl-[acyl-carrier protein] <=> 3-Oxododecanoyl-[acp] + CO2 + Acyl-carrier protein (R04963, EC 2.3.1.179). Catalysed by 3-oxoacyl-[acyl-carrier-protein] synthase II: QR97_05185.
3-Oxododecanoyl-[acp] => (3R)-3-Hydroxydodecanoyl-[acyl-carrier protein]. (3R)-3-Hydroxydodecanoyl-[acyl-carrier protein] + NADP+ <=> 3-Oxododecanoyl-[acp] + NADPH + H+ (R04964, EC 1.1.1.100). Catalysed by 3-oxoacyl-[acyl-carrier protein] reductase: QR97_00740, fabG, QR97_19320, QR97_19940, QR97_20425, QR97_28055, QR97_29315, QR97_29400, QR97_30635, QR97_38120.
Dodecanoyl-[acyl-carrier protein] + Malonyl-[acyl-carrier protein] => 3-Oxotetradecanoyl-[acp]. Dodecanoyl-[acyl-carrier protein] + Malonyl-[acyl-carrier protein] <=> 3-Oxotetradecanoyl-[acp] + CO2 + Acyl-carrier protein (R04726, EC 2.3.1.179). Catalysed by 3-oxoacyl-[acyl-carrier-protein] synthase II: QR97_05185.
3-Oxotetradecanoyl-[acp] => (3R)-3-Hydroxytetradecanoyl-[acyl-carrier protein]. (3R)-3-Hydroxytetradecanoyl-[acyl-carrier protein] + NADP+ <=> 3-Oxotetradecanoyl-[acp] + NADPH + H+ (R04566, EC 1.1.1.100). Catalysed by 3-oxoacyl-[acyl-carrier protein] reductase: QR97_00740, fabG, QR97_19320, QR97_19940, QR97_20425, QR97_28055, QR97_29315, QR97_29400, QR97_30635, QR97_38120.
Tetradecanoyl-[acp] + Malonyl-[acyl-carrier protein] => 3-Oxohexadecanoyl-[acp]. Tetradecanoyl-[acp] + Malonyl-[acyl-carrier protein] <=> 3-Oxohexadecanoyl-[acp] + CO2 + Acyl-carrier protein (R04968, EC 2.3.1.179). Catalysed by 3-oxoacyl-[acyl-carrier-protein] synthase II: QR97_05185.
3-Oxohexadecanoyl-[acp] => (3R)-3-Hydroxypalmitoyl-[acyl-carrier protein]. (3R)-3-Hydroxypalmitoyl-[acyl-carrier protein] + NADP+ <=> 3-Oxohexadecanoyl-[acp] + NADPH + H+ (R04543, EC 1.1.1.100). Catalysed by 3-oxoacyl-[acyl-carrier protein] reductase: QR97_00740, fabG, QR97_19320, QR97_19940, QR97_20425, QR97_28055, QR97_29315, QR97_29400, QR97_30635, QR97_38120.
Hexadecanoic acid => Palmitoyl-CoA. ATP + Hexadecanoic acid + CoA <=> AMP + Palmitoyl-CoA + Diphosphate (R01280, EC 6.2.1.3). Catalysed by long-chain-fatty-acid---CoA ligase: QR97_06585, QR97_06655, QR97_08135, QR97_10220, QR97_13945, QR97_28445, QR97_29145, QR97_34870, QR97_35835.
Hexadecanoyl-[acp] => 3-Oxostearoyl-[acp]. Hexadecanoyl-[acp] + Malonyl-[acyl-carrier protein] <=> 3-Oxostearoyl-[acp] + Acyl-carrier protein + CO2 (R07762, EC 2.3.1.179). Catalysed by 3-oxoacyl-[acyl-carrier-protein] synthase II: QR97_05185.
3-Oxostearoyl-[acp] => (3R)-3-Hydroxyoctadecanoyl-[acyl-carrier protein]. 3-Oxostearoyl-[acp] + NADPH + H+ <=> (3R)-3-Hydroxyoctadecanoyl-[acyl-carrier protein] + NADP+ (R07763, EC 1.1.1.100). Catalysed by 3-oxoacyl-[acyl-carrier protein] reductase: QR97_00740, fabG, QR97_19320, QR97_19940, QR97_20425, QR97_28055, QR97_29315, QR97_29400, QR97_30635, QR97_38120.
Links Octadecanoyl-[acyl-carrier protein] and Oleoyl-[acyl-carrier protein]. Octadecanoyl-[acyl-carrier protein] + 2 Reduced ferredoxin + Oxygen + 2 H+ <=> Oleoyl-[acyl-carrier protein] + 2 Oxidized ferredoxin + 2 H2O (R03370, EC 1.14.19.2). Catalysed by acyl-[acyl-carrier protein] desaturase: QR97_18015.
Links Stearoyl-CoA and Oleoyl-CoA. Stearoyl-CoA + 2 Ferrocytochrome b5 + Oxygen + 2 H+ <=> Oleoyl-CoA + 2 Ferricytochrome b5 + 2 H2O (R02222, EC 1.14.19.1). Catalysed by stearoyl-CoA desaturase (Delta-9 desaturase): QR97_24100, QR97_37320, QR97_37355.

[Modules complete in this genome]
beta-Oxidation, acyl-CoA synthesis (M00086)
beta-Oxidation (M00087)
